protein (wtscott31/megasphaera-mjr8396c-gem): CDP-6-deoxy-D-gulose biosynthesis
Organism: Bifidobacterium adolescentis
5 reactions and 1 gene.

reaction | equation | compartment | EC | gene rule | PMID
rxn00704_c0: alpha-D-Glucose 1-phosphate 1,6-phosphomutase | Glucose-1-phosphate <-> D-glucose-6-phosphate | cytosol | 5.4.2.2 | WP_033499400.1 | -
rxn00778_c0: D-Ribose 1,5-phosphomutase | Ribose 1-phosphate <-> ribose-5-phosphate | cytosol | 5.4.2.2 | WP_033499400.1 | -
rxn02379_c0: alpha-D-Hexose 1-phosphate 1,6-phosphomutase | alpha-D-Hexose 1-phosphate <-> alpha-D-Hexose 6-phosphate | cytosol | 5.4.2.2 | WP_033499400.1 | -
rxn12204_c0: alpha-D-glucose 1,6-phosphomutase | Glucose-1-phosphate <-> beta-D-Glucose 6-phosphate | cytosol | 5.4.2.2 | WP_033499400.1 | -
rxn15115_c0: D-Ribose 1,5-phosphomutase | Ribose 1-phosphate <-> alpha-D-Ribose 5-phosphate | cytosol | 5.4.2.2 | WP_033499400.1 | -